EColiCore2_deFBA (YannickDuport/rdeFBA-Variability): genome-scale metabolic model of an organism or community that the file does not name
File EColiCore2_deFBA_v3.0.xml in the GitHub repository YannickDuport/rdeFBA-Variability.

The model has 867 reactions, 879 metabolites and 424 genes. Metabolites by compartment: cytosol 849, extracellular 30.
The model file names no subsystems; reactions are grouped by the subsystem or pathway that their identifiers have in BiGG, VMH, KEGG or MetaCyc, so a group may be only a fragment of its pathway.

Subsystems (reactions, genes):
- Reactions with no subsystem: 428, 2
- Cofactor and Prosthetic Group Biosynthesis: 108, 106
- Membrane Lipid Metabolism: 31, 31
- Nucleotide Salvage Pathway: 24, 24
- Cell Envelope Biosynthesis: 23, 23
- Purine and Pyrimidine Biosynthesis: 21, 21
- Tyrosine, Tryptophan, and Phenylalanine Metabolism: 18, 18
- Valine, leucine, and isoleucine metabolism: 16, 15
- Inorganic Ion Transport and Metabolism: 16, 15
- Transport, Inner Membrane: 14, 9
- Glycolysis / Gluconeogenesis: 14, 14
- Arginine and proline metabolism: 12, 11
- Glycerophospholipid metabolism: 12, 12
- Threonine and Lysine Metabolism: 12, 12
- Lipopolysaccharide Biosynthesis / Recycling: 12, 12
- Citric Acid Cycle: 10, 10
- Histidine metabolism: 10, 10
- Oxidative Phosphorylation: 10, 10
- Pentose phosphate pathway: 10, 10
- Methionine Metabolism: 9, 7
- Alternate Carbon Metabolism: 7, 7
- Pyruvate metabolism: 7, 7
- Cysteine Metabolism: 7, 7
- Folate Metabolism: 6, 6
- Anaplerotic Reactions: 6, 6
- Glycine and Serine Metabolism: 4, 4
- Alanine and Aspartate Metabolism: 3, 3
- Glutamate metabolism: 2, 2
- Glyoxylate Metabolism: 2, 2
- Methylglyoxal Metabolism: 2, 2
- Murein Biosynthesis: 2, 2
- Exchange and demand reactions: 2, 0
- Exchange/demand reaction: 2, 0
- Nitrogen metabolism: 1, 1
- Iron uptake and metabolism: 1, 1
- Transport, Outer Membrane Porin: 1, 1
- Butanoate metabolism: 1, 1
- Transport: 1, 0